Cardiolipin Biosynthesis CL(12:0/16:1(11Z)/18:0/20:0) (SMP0006533, PW007331)

Organism: Saccharomyces cerevisiae
Category: Metabolite Pathway / Metabolic

Description:
The biosynthesis of cardiolipin (CL) begins in the endoplasmic reticulum. Glycerone phosphate interacts with an NADPH resulting in the release of NADP and glycerol 3-phosphate. Glycerol 3-phosphate reacts with glycerol-3-phosphate O-acyltransferase resulting in the release of 1-acyl-sn-glycerol 3-phosphate (lysophosphatidic acid or LysoPA). The resulting compound reacts with an acyl-CoA via lysophosphatidate acyltransferase, resulting in the release of a phosphatidic acid (PA or 1,2-diacyl-sn-glycerol 3-phosphate). Phosphatidic acid is transported to the mitochondrial outer membrane. Once in, it gets transported into the mitochondrial inner membrane. The phosphatidic acid reacts with cytidine triphosphate through a phosphatidate cytidyltransferase resulting in the release of a CDP-diacylglycerol (CDP-DG). The resulting compound reacts with a glycerol 3-phosphate through a CDP-diacylglycerol-glycerol-3-phosphate 3-phosphatidyltransferase resulting in the release of cytidine monophosphate and phosphatidylglycerophosphate (PGP). PGP reacts with phosphatidylglycerophosphatase GEP4 resulting in the release of phosphatidylglycerol (PG). PG reacts with a CDP-DG through a cardiolipin synthase resulting in the release of CL and cytidine monophosphate. Cardiolipin remodelling begins with the removal of an acyl chain to form 1-monolysocardiolipin (1-MLCL) via the lipase Cld1p. This is followed by the enzyme Taz1p transferring an acyl chain from a phospholipid (e.g. phosphatidylcholine) to reform cardiolipin.

Reactions:
1. Hydrogen Ion + Glycerone phosphate + NADPH => NADP + Glycerol 3-phosphate
2. (2E)-Hexadecenoyl-CoA + Glycerol 3-phosphate => Coenzyme A + 1-palmitoylglycerol 3-phosphate; enzyme: Glycerol-3-phosphate O-acyltransferase (GPT2, SCT1)
3. Palmityl-CoA + 1-palmitoylglycerol 3-phosphate => Coenzyme A + PA(12:0/16:1(11Z)); enzyme: oleoyl-CoA: lysophosphatidate acyltransferase (LOA1, ALE1, TGL4, SLC1, TGL5)
4. Transport: PA(12:0/16:1(11Z)) [Mitochondrial Outer Membrane] => PA(12:0/16:1(11Z)) [Inner Membrane]; transporter: Ups1/Mdm35p heterodimer (UPS1, MDM35)
5. Transport: PA(12:0/16:1(11Z)) [Endoplasmic Reticulum] => PA(12:0/16:1(11Z)) [Mitochondrial Outer Membrane]; transporter: ERMES COMPLEX (MMM1, MDM12, MDM10, MDM34)
6. Cytidine triphosphate + Hydrogen Ion + PA(12:0/16:1(11Z)) => Pyrophosphate + CDP-DG(12:0/16:1(11Z)); enzyme: Phosphatidate cytidylyltransferase (CDS1, TAM41); EC 2.7.7.41
7. Glycerol 3-phosphate + CDP-DG(12:0/16:1(11Z)) => Cytidine monophosphate + PGP(16:0/16:0) + Hydrogen Ion; enzyme: CDP-diacylglycerol--glycerol-3-phosphate 3-phosphatidyltransferase (PGS1); EC 2.7.8.5
8. Water + PGP(16:0/16:0) => PG(16:0/16:0) + Phosphate; enzyme: Phosphatidylglycerophosphatase GEP4, mitochondrial (GEP4); EC 3.1.3.27
9. PG(16:0/16:0) + CDP-DG(18:0/20:0) => Cytidine monophosphate + Hydrogen Ion + CL(12:0/16:1(11Z)/18:0/20:0); enzyme: Cardiolipin synthase (CMP-forming) (CRD1); EC 2.7.8.41
10. CL(12:0/16:1(11Z)/18:0/20:0) => CL(12:0/16:1(11Z)/18:0/20:0) (the change is not specified)
11. CL(12:0/16:1(11Z)/18:0/20:0) => 1-MLCL(0:0/16:0/16:0/16:0); enzyme: lipase Cldp1 (CENPK1137D_3078)
12. 1-MLCL(0:0/16:0/16:0/16:0) => 2-MLCL(16:0/16:0/16:0/0:0)
13. 2-MLCL(16:0/16:0/16:0/0:0) => 2-MLCL(16:0/16:0/16:0/0:0) (the change is not specified)
14. 2-MLCL(16:0/16:0/16:0/0:0) => CL(12:0/16:1(11Z)/18:0/20:0); enzyme: transacylase Taz1p (CENPK1137D_1833)

Proteins:
Glycerol-3-phosphate O-acyltransferase 2 (GPT2, P36148); Glycerol-3-phosphate O-acyltransferase 1 (SCT1, P32784); acyl-CoA:lyso-phospholipid acyltransferase (ALE1, Q08548); Probable 1-acyl-sn-glycerol-3-phosphate acyltransferase (SLC1, P33333); Lipase 4 (TGL4, P36165); Lysophosphatidic acid:oleoyl-CoA acyltransferase 1 (LOA1, Q06508); Lipase 5 (TGL5, Q12043); CDP-diacylglycerol--glycerol-3-phosphate 3-phosphatidyltransferase (PGS1, P25578); Phosphatidate cytidylyltransferase, mitochondrial (TAM41, P53230); Phosphatidylglycerophosphatase GEP4, mitochondrial (GEP4, P38812); Protein UPS1, mitochondrial (UPS1, Q05776); Mitochondrial distribution and morphology protein 34 (MDM34, P53083); Phosphatidate cytidylyltransferase (CDS1, P38221); Mitochondrial distribution and morphology protein 35 (MDM35, O60200); Maintenance of mitochondrial morphology protein 1 (MMM1, P41800); Mitochondrial distribution and morphology protein 10 (MDM10, P18409); Mitochondrial distribution and morphology protein 12 (MDM12, Q92328); Cardiolipin synthase (CMP-forming) (CRD1, Q07560); lipase Cldp1 (CENPK1137D_3078, N1P9W4); transacylase Taz1p (CENPK1137D_1833, N1NWI7)

Metabolites:
(2E)-Hexadecenoyl-CoA; 1-MLCL(0:0/16:0/16:0/16:0); 1-palmitoylglycerol 3-phosphate; 2-MLCL(16:0/16:0/16:0/0:0); CDP-DG(12:0/16:1(11Z)); CDP-DG(18:0/20:0); CL(12:0/16:1(11Z)/18:0/20:0); Coenzyme A; Cytidine monophosphate; Cytidine triphosphate; Glycerol 3-phosphate; Glycerone phosphate; Hydrogen Ion; NADP; NADPH; PA(12:0/16:1(11Z)); PG(16:0/16:0); PGP(16:0/16:0); Palmityl-CoA; Phosphate; Pyrophosphate; Water

References:
PMID 8196651, PMID 7961476, PMID 15210723, PMID 7476212, PMID 8789261, PMID 9169874, PMID 11544256, PMID 8196765, PMID 24374639, PMID 7608137, PMID 1332308, PMID 8972579, PMID 8203164